Nitrogen metabolism in an organism or community that the file does not name
Subsystem of Ltho_harm (saranicolesousa/S4WC), a genome-scale metabolic model of an organism or community that the file does not name. It holds 4 reactions and 1 gene.
The model file names no subsystems; reactions are grouped by the subsystem or pathway that their identifiers have in BiGG, VMH, KEGG or MetaCyc, so a group may be only a fragment of its pathway.

- carbon dioxide + water <-> H+ + hydrogencarbonate in the cytosol. carbonate hydro-lyase (carbon-dioxide-forming) (4.2.1.1), encoded by XP_002555473.1. KEGG R10092.
- carbon dioxide + water <-> H+ + hydrogencarbonate in the mitochondrion. carbonate hydro-lyase (carbon-dioxide-forming) (4.2.1.1), encoded by XP_002555473.1. KEGG R10092.
- carbon dioxide + water <-> H+ + hydrogencarbonate in the nucleus. carbonate hydro-lyase (carbon-dioxide-forming) (4.2.1.1), encoded by XP_002555473.1. KEGG R10092.
- nitrate + reduced thioredoxin -> nitrite + water + oxidized thioredoxin in the cytosol. nitrite:acceptor oxidoreductase (1.7.99.-)_0_1_1_0_0_0_1_1_0_0_0_1_1_0_0_0_1_1_0_0_0_1_1_0_0, no gene assigned. KEGG R00798.